Starch and sucrose metabolism in Escherichia coli O55 H7 str CB9615
Subsystem of AGORA2 Escherichia coli O55 H7 str CB9615, a genome-scale metabolic model of Escherichia coli O55 H7 str CB9615, version 2.01. It holds 20 reactions and 14 genes.

- Maltose + maltotriose -> D-glucose + Maltotetraose in the cytosol. Amylomaltase (maltotriose) (EC 2.4.1.25), encoded by G2583_RS21160.
- Maltose + hydrogenphosphate <-> beta D-Glucose 1-phosphate + D-glucose in the cytosol. Maltose phosphorylase (EC 2.4.1.8), encoded by G2583_RS08475 and G2583_RS08475.
- hydrogenphosphate + Trehalose <-> beta D-Glucose 1-phosphate + D-glucose in the cytosol. alpha,alpha-Trehalose:orthophosphate beta-D-glucosyltransferase (EC 2.4.1.64), encoded by G2583_RS08475 and G2583_RS08475.
- Maltose + Maltotetraose -> D-glucose + maltopentaose in the cytosol. Amylomaltase (maltotetraose) (EC 2.4.1.25), encoded by G2583_RS21160.
- Maltose + maltopentaose -> D-glucose + Maltohexaose in the cytosol. Amylomaltase (maltopentaose) (EC 2.4.1.25), encoded by G2583_RS21160.
- Maltose + Maltohexaose -> D-glucose + maltoheptaose in the cytosol. Amylomaltase (maltohexaose) (EC 2.4.1.25), encoded by G2583_RS21160.
- maltoheptaose + hydrogenphosphate <-> D-Glucose 1-phosphate + Maltohexaose in the cytosol. Maltodextrin phosphorylase (maltoheptaose) (EC 2.4.1.1), encoded by G2583_RS21165.
- maltopentaose + hydrogenphosphate <-> D-Glucose 1-phosphate + Maltotetraose in the cytosol. Maltodextrin phosphorylase (maltopentaose) (EC 2.4.1.1), encoded by G2583_RS21165.
- Maltohexaose + hydrogenphosphate <-> D-Glucose 1-phosphate + maltopentaose in the cytosol. Maltodextrin phosphorylase (maltohexaose) (EC 2.4.1.1), encoded by G2583_RS21165.
- cellobiose + Water <-> 2 beta D-glucose in the cytosol. 1,4-beta-D-Glucan glucohydrolase, reversible (EC 3.2.1.21), encoded by G2583_RS13710.
- ADP alpha-D-glucoside(2-) -> ADP + Glycogen + proton in the cytosol. glycogen synthase (ADPGlc) (EC 2.4.1.21), encoded by G2583_RS21240.
- Glycogen + hydrogenphosphate -> D-Glucose 1-phosphate in the cytosol. glycogen phosphorylase, encoded by G2583_RS21165 or G2583_RS21235.
- Water + Maltose -> 2 D-glucose in the cytosol. Alpha-Glucosidase (EC 3.2.1.20), encoded by G2583_RS02575.
- Water + Maltose 6-phosphate -> D-Glucose 6-phosphate + D-glucose in the cytosol. maltose-6-phosphate hydrolase (EC 3.2.1.122), encoded by G2583_RS23060.
- D-Glucose 6-phosphate + UDPglucose -> proton + alpha,alpha-Trehalose 6-phosphate + UDP in the cytosol. alpha,alpha-trehalose-phosphate synthase (UDP-forming) (EC 2.4.1.15), encoded by G2583_RS12015.
- Water + alpha,alpha-Trehalose 6-phosphate -> D-Glucose 6-phosphate + D-glucose in the cytosol. trehalose-6-phosphate hydrolase (EC 3.2.1.93), encoded by G2583_RS26080.
- Water + alpha,alpha-Trehalose 6-phosphate -> hydrogenphosphate + Trehalose in the cytosol. trehalose-phosphatase (EC 3.1.3.12), encoded by G2583_RS12020.
- Water + Trehalose -> 2 D-glucose in the cytosol. Alpha, Alpha-Trehalase (EC 3.2.1.28), encoded by G2583_RS21890.
- Acetyl-CoA + Maltose <-> Acetyl-maltose + Coenzyme A in the cytosol. maltose O-acetyltransferase (EC 2.3.1.79), encoded by G2583_RS02880.
- Water + UDPglucose -> D-Glucose 1-phosphate + 2 proton + UMP in the cytosol. UDPglucose Pyrophosphohydrolase (EC 3.6.1.45, 3.6.1.8, 3.6.1.9), encoded by G2583_RS02985.

Genes: G2583_RS21160, G2583_RS13710, G2583_RS21165, G2583_RS21235, G2583_RS21240, G2583_RS02575, G2583_RS23060, G2583_RS02880, G2583_RS08475, G2583_RS26080, G2583_RS12020, G2583_RS12015, G2583_RS21890, G2583_RS02985